Transport in an organism or community that the file does not name
Subsystem of iJL197 (jclachance/iJL208), a genome-scale metabolic model of an organism or community that the file does not name. It holds 64 reactions and 42 genes.

1. Acetate transporter
   Acetate [cytosol] ⇌ Acetate [extracellular space]

2. Adenine transport in via proton symport
   Adenine [cytosol] + H+ [extracellular space] ⇌ Adenine [extracellular space] + H+ [cytosol]
   Genes: nox [Mfl653] or Mfl413 or Mfl658

3. L-arginine transport in via proton symport
   L-Arginine [extracellular space] + H+ [extracellular space] → L-Arginine [cytosol] + H+ [cytosol]
   Genes: Mfl605 or (Mfl183 and Mfl184)

4. L-ascorbate transport via PEP:Pyr PTS
   L-Ascorbate [extracellular space] + Phosphoenolpyruvate [cytosol] → L-ascorbate-6-phosphate [cytosol] + Pyruvate [cytosol]
   Genes: ulaA [Mfl643] and Mfl565

5. L-asparagine transport in via proton symport
   L-Asparagine [extracellular space] + H+ [extracellular space] → L-Asparagine [cytosol] + H+ [cytosol]
   Genes: Mfl605 or (Mfl183 and Mfl184)

6. Choline transport diffusion
   Choline [cytosol] ⇌ Choline [extracellular space]

7. CO2 transporter via diffusion
   CO2 [extracellular space] ⇌ CO2 [cytosol]

8. CoA transporter
   CoA [extracellular space] ⇌ CoA [cytosol]

9. Dipeptide transport via ABC system (ala-asp)
   L-alanyl-L-aspartate [extracellular space] + ATP [cytosol] + H2O [cytosol] → ADP [cytosol] + L-alanyl-L-aspartate [cytosol] + H+ [cytosol] + Phosphate [cytosol]
   Genes: Mfl094 and Mfl095 and Mfl096 and dppF [Mfl097] and Mfl098

10. Dipeptide transport via ABC system (gly-glu)
   ATP [cytosol] + glycyl-L-glutamic acid [extracellular space] + H2O [cytosol] → ADP [cytosol] + glycyl-L-glutamic acid [cytosol] + H+ [cytosol] + Phosphate [cytosol]
   Genes: Mfl094 and Mfl095 and Mfl096 and dppF [Mfl097] and Mfl098

11. Dipeptide transport via ABC system (gly-met)
   ATP [cytosol] + N-Glycyl-L-methionine [extracellular space] + H2O [cytosol] → ADP [cytosol] + N-Glycyl-L-methionine [cytosol] + H+ [cytosol] + Phosphate [cytosol]
   Genes: Mfl094 and Mfl095 and Mfl096 and dppF [Mfl097] and Mfl098

12. Dipeptide transport via ABC system (met-ala)
   ATP [cytosol] + H2O [cytosol] + met-L-ala-L [extracellular space] → ADP [cytosol] + H+ [cytosol] + met-L-ala-L [cytosol] + Phosphate [cytosol]
   Genes: Mfl094 and Mfl095 and Mfl096 and dppF [Mfl097] and Mfl098

13. Dipeptide transport via ABC system (gly-asp)
   ATP [cytosol] + N-glycyl-L-aspartic acid [extracellular space] + H2O [cytosol] → ADP [cytosol] + N-glycyl-L-aspartic acid [cytosol] + H+ [cytosol] + Phosphate [cytosol]
   Genes: Mfl094 and Mfl095 and Mfl096 and dppF [Mfl097] and Mfl098

14. Dipeptide transport via ABC system (gly-pro-L)
   ATP [cytosol] + L-Proline, 1-glycyl- [extracellular space] + H2O [cytosol] → ADP [cytosol] + L-Proline, 1-glycyl- [cytosol] + H+ [cytosol] + Phosphate [cytosol]
   Genes: Mfl094 and Mfl095 and Mfl096 and dppF [Mfl097] and Mfl098

15. Dipeptide transport via ABC system (cgly)
   ATP [cytosol] + Cys-Gly [extracellular space] + H2O [cytosol] → ADP [cytosol] + Cys-Gly [cytosol] + H+ [cytosol] + Phosphate [cytosol]
   Genes: Mfl094 and Mfl095 and Mfl096 and dppF [Mfl097] and Mfl098

16. Dipeptide transport via ABC system (ala-gln)
   ala-L-gln-L [extracellular space] + ATP [cytosol] + H2O [cytosol] → ADP [cytosol] + ala-L-gln-L [cytosol] + H+ [cytosol] + Phosphate [cytosol]
   Genes: Mfl094 and Mfl095 and Mfl096 and dppF [Mfl097] and Mfl098

17. Dipeptide transport via ABC system (ala-glu)
   ala-L-glu-L [extracellular space] + ATP [cytosol] + H2O [cytosol] → ADP [cytosol] + ala-L-glu-L [cytosol] + H+ [cytosol] + Phosphate [cytosol]
   Genes: Mfl094 and Mfl095 and Mfl096 and dppF [Mfl097] and Mfl098

18. Dipeptide transport via ABC system (ala-gly)
   L-alanylglycine [extracellular space] + ATP [cytosol] + H2O [cytosol] → L-alanylglycine [cytosol] + ADP [cytosol] + H+ [cytosol] + Phosphate [cytosol]
   Genes: Mfl094 and Mfl095 and Mfl096 and dppF [Mfl097] and Mfl098

19. Dipeptide transport via ABC system (ala-his)
   Alanylhistidine [extracellular space] + ATP [cytosol] + H2O [cytosol] → ADP [cytosol] + Alanylhistidine [cytosol] + H+ [cytosol] + Phosphate [cytosol]
   Genes: Mfl094 and Mfl095 and Mfl096 and dppF [Mfl097] and Mfl098

20. Dipeptide transport via ABC system (ala-leu)
   N-L-Alanyl-L-leucine [extracellular space] + ATP [cytosol] + H2O [cytosol] → ADP [cytosol] + N-L-Alanyl-L-leucine [cytosol] + H+ [cytosol] + Phosphate [cytosol]
   Genes: Mfl094 and Mfl095 and Mfl096 and dppF [Mfl097] and Mfl098

21. Dipeptide transport via ABC system (ala-thr)
   N-L-alanyl-L-threonine [extracellular space] + ATP [cytosol] + H2O [cytosol] → ADP [cytosol] + N-L-alanyl-L-threonine [cytosol] + H+ [cytosol] + Phosphate [cytosol]
   Genes: Mfl094 and Mfl095 and Mfl096 and dppF [Mfl097] and Mfl098

22. Dipeptide transport via ABC system (gly-asn)
   ATP [cytosol] + glycyl-L-asparagine [extracellular space] + H2O [cytosol] → ADP [cytosol] + glycyl-L-asparagine [cytosol] + H+ [cytosol] + Phosphate [cytosol]
   Genes: Mfl094 and Mfl095 and Mfl096 and dppF [Mfl097] and Mfl098

23. Dipeptide transport via ABC system (gly-gln)
   ATP [cytosol] + L-Glycylglutamine [extracellular space] + H2O [cytosol] → ADP [cytosol] + L-Glycylglutamine [cytosol] + H+ [cytosol] + Phosphate [cytosol]
   Genes: Mfl094 and Mfl095 and Mfl096 and dppF [Mfl097] and Mfl098

24. folate transport via proton simport
   Folate [extracellular space] + H+ [extracellular space] ⇌ Folate [cytosol] + H+ [cytosol]
   Genes: Mfl061 and Mfl086

25. Fructose transport via PEP:Pyr PTS (f6p generating)
   D-Fructose [extracellular space] + Phosphoenolpyruvate [cytosol] → D-Fructose 6-phosphate [cytosol] + Pyruvate [cytosol]
   Genes: fruA [Mfl181]

26. D-glucosamine transport via PEP:Pyr PTS
   D-Glucosamine [extracellular space] + Phosphoenolpyruvate [cytosol] → D-Glucosamine 6-phosphate [cytosol] + Pyruvate [cytosol]
   Genes: Mfl519 and Mfl565

27. D-glucose transport via PEP:Pyr PTS
   D-Glucose [extracellular space] + Phosphoenolpyruvate [cytosol] → D-Glucose 6-phosphate [cytosol] + Pyruvate [cytosol]
   Genes: (Mfl187 and Mfl565) or (ptsG_1 [Mfl214] and Mfl565)

28. Na+/glutamate symport
   L-Glutamate [extracellular space] + Sodium [extracellular space] → L-Glutamate [cytosol] + Sodium [cytosol]
   Genes: Mfl652

29. sn-Glycerol 3-phosphate transport via ABC system, EC 3.6.3.20
   ATP [cytosol] + Glycerol 3-phosphate [extracellular space] + H2O [cytosol] → ADP [cytosol] + Glycerol 3-phosphate [cytosol] + H+ [cytosol] + Phosphate [cytosol]
   Genes: ugpE [Mfl026] and Mfl023 and ugpC [Mfl024] and ugpA [Mfl025]

30. Guanine transport via proton symport
   Guanine [cytosol] + H+ [extracellular space] ⇌ Guanine [extracellular space] + H+ [cytosol]
   Genes: nox [Mfl653] or Mfl413 or Mfl658

31. H2O transport via diffusion
   H2O [extracellular space] ⇌ H2O [cytosol]

32. L-histidine transport in via proton symport
   H+ [extracellular space] + L-Histidine [extracellular space] → H+ [cytosol] + L-Histidine [cytosol]
   Genes: Mfl605 or (Mfl183 and Mfl184)

33. L-isoleucine transport in via proton symport
   H+ [extracellular space] + L-Isoleucine [extracellular space] → H+ [cytosol] + L-Isoleucine [cytosol]
   Genes: Mfl605 or (Mfl183 and Mfl184)

34. Myo-inositol transport
   H+ [extracellular space] + Myo-Inositol [extracellular space] ⇌ H+ [cytosol] + Myo-Inositol [cytosol]

35. L-lysine transport out via proton antiport
   H+ [extracellular space] + L-Lysine [cytosol] ⇌ H+ [cytosol] + L-Lysine [extracellular space]

36. Malate exchange, diffusion
   L-Malate [extracellular space] ⇌ L-Malate [cytosol]
   Genes: Mfl378

37. D-mannose transport via PEP:Pyr PTS
   D-mannose [extracellular space] + Phosphoenolpyruvate [cytosol] → D-Mannose 6-phosphate [cytosol] + Pyruvate [cytosol]
   Genes: ptsG_1 [Mfl214] and Mfl565

38. L-methionine transport via ABC system
   ATP [cytosol] + H2O [cytosol] + L-Methionine [extracellular space] ⇌ ADP [cytosol] + H+ [cytosol] + L-Methionine [cytosol] + Phosphate [cytosol]

39. Nicotinamide transport in via proton symport
   H+ [extracellular space] + Nicotinamide [extracellular space] ⇌ H+ [cytosol] + Nicotinamide [cytosol]
   Genes: nox [Mfl653] or Mfl413 or Mfl658

40. O2 transport by diffusion
   Oxygen [extracellular space] ⇌ O2 [cytosol]

41. Octadecanoate (n-C18:0) transport
   Octadecanoate (n-C18:0) [cytosol] ⇌ Octadecanoate (n-C18:0) [extracellular space]
   Genes: degV [Mfl590] and degV [Mfl591]

42. L-phenylalanine transport in/out via proton symport
   H+ [extracellular space] + L-Phenylalanine [extracellular space] ⇌ H+ [cytosol] + L-Phenylalanine [cytosol]

43. Phosphonate Transport abc
   ATP [cytosol] + H2O [cytosol] + Phosphonate [extracellular space] → ADP [cytosol] + H+ [cytosol] + Phosphate [cytosol] + Phosphonate [cytosol]
   Genes: P29 [Mfl572] and Mfl571 Closed in the default model.

44. L-proline transport in via proton symport
   H+ [extracellular space] + L-Proline [extracellular space] → H+ [cytosol] + L-Proline [cytosol]
   Genes: Mfl605 or (Mfl183 and Mfl184)

45. putrescine/ornithine antiporter
   Ornithine [cytosol] + Putrescine [extracellular space] ⇌ Ornithine [extracellular space] + Putrescine [cytosol]
   Genes: Mfl664

46. putrescine transport via ABC system, EC 3.6.3.31
   ATP [cytosol] + H2O [cytosol] + Putrescine [extracellular space] → ADP [cytosol] + H+ [cytosol] + Phosphate [cytosol] + Putrescine [cytosol]
   Genes: Mfl509 and potB [Mfl510] and Mfl511

47. riboflavin transport in via proton symport
   H+ [extracellular space] + Riboflavin [extracellular space] → H+ [cytosol] + Riboflavin [cytosol]
   Genes: Mfl576

48. D-ribose transport via ABC system, EC 3.6.3.17
   ATP [cytosol] + H2O [cytosol] + D-Ribose [extracellular space] → ADP [cytosol] + H+ [cytosol] + Phosphate [cytosol] + D-Ribose [cytosol]
   Genes: (rbsC [Mfl666] and Mfl667) and Mfl669 and Mfl668

49. L-serine transport in via proton symport
   H+ [extracellular space] + L-Serine [extracellular space] → H+ [cytosol] + L-Serine [cytosol]
   Genes: Mfl605 or (Mfl183 and Mfl184)

50. spermidine transport via ABC system, EC 3.6.3.31
   ATP [cytosol] + H2O [cytosol] + Spermidine [extracellular space] → ADP [cytosol] + H+ [cytosol] + Phosphate [cytosol] + Spermidine [cytosol]
   Genes: Mfl509 and potB [Mfl510] and Mfl511

51. sucrose transport via PEP:Pyr PTS
   Phosphoenolpyruvate [cytosol] + Sucrose [extracellular space] → Pyruvate [cytosol] + Sucrose 6-phosphate [cytosol]
   Genes: (Mfl516 and Mfl527) or (Mfl519 and Mfl565)

52. Thiamine transport via ABC system
   ATP [cytosol] + H2O [cytosol] + Thiamin [extracellular space] → ADP [cytosol] + H+ [cytosol] + Phosphate [cytosol] + Thiamin [cytosol]

53. Thymidine transport via diffusion
   Thymidine [cytosol] ⇌ Thymidine [extracellular space]

54. trehalose transport via PEP:Pyr PTS, EC 2.7.1.69
   Phosphoenolpyruvate [cytosol] + Trehalose [extracellular space] → Pyruvate [cytosol] + alpha,alpha'-Trehalose 6-phosphate [cytosol]
   Genes: Mfl500 and Mfl431 and Mfl426 and Mfl519 and Mfl565

55. L-tryptophan transport in via proton symport
   H+ [extracellular space] + L-Tryptophan [extracellular space] → H+ [cytosol] + L-Tryptophan [cytosol]
   Genes: Mfl605 or (Mfl183 and Mfl184)

56. tyrosine peroxisomal transport via proton symport
   H+ [cytosol] + L-Tyrosine [cytosol] ⇌ H+ [extracellular space] + L-Tyrosine [extracellular space]
   Genes: Mfl605 or (Mfl183 and Mfl184)

57. Uracil transport in via proton symport
   H+ [extracellular space] + Uracil [extracellular space] ⇌ H+ [cytosol] + Uracil [cytosol]
   Genes: nox [Mfl653] or Mfl413 or Mfl658

58. L-valine transport in via proton symport
   H+ [extracellular space] + L-Valine [extracellular space] → H+ [cytosol] + L-Valine [cytosol]
   Genes: Mfl605 or (Mfl183 and Mfl184)

59. xanthine reversible transport
   Xanthine [extracellular space] ⇌ Xanthine [cytosol]
   Genes: Mfl413 or Mfl658

60. Acetaldehyde transport
   Acetaldehyde [extracellular space] ⇌ Acetaldehyde [cytosol]

61. Guanosine transport
   Guanosine [extracellular space] ⇌ Guanosine [cytosol]

62. Lipoate transport
   Lipoate [extracellular space] ⇌ Lipoate [cytosol]

63. 1-pyrroline-5-carboxylate transport
   1-Pyrroline-5-carboxylate [cytosol] ⇌ 1-pyrroline-5-carboxylate [extracellular space]

Boundary reactions, cytosol, both ways: L-Lactate.